Carnitine shuttle (endoplasmic reticular) in Homo sapiens (part 2 of 2)
Subsystem of ecModel_batch (SysBioChalmers/EnzymeConstrained_humanModels), a genome-scale metabolic model of Homo sapiens. It holds 311 reactions and 7 genes.

170. HMR_2919
   hexacosenoylcarnitine [endoplasmic reticulum] + L-carnitine [cytosol] => hexacosenoylcarnitine [cytosol] + L-carnitine [endoplasmic reticulum]
   Genes: SLC22A5

171. (reversible)
   hexacosenoylcarnitine [cytosol] + L-carnitine [endoplasmic reticulum] => hexacosenoylcarnitine [endoplasmic reticulum] + L-carnitine [cytosol]
   Genes: SLC22A5

172. (No1)
   CoA [endoplasmic reticulum] + hexacosenoylcarnitine [endoplasmic reticulum] + 7.215e-06 prot_P43155 [extracellular] => hexacosenoyl-CoA [endoplasmic reticulum] + L-carnitine [endoplasmic reticulum]
   Genes: CRAT

173. (reversible) (No1)
   hexacosenoyl-CoA [endoplasmic reticulum] + L-carnitine [endoplasmic reticulum] + 7.215e-06 prot_P43155 [extracellular] => CoA [endoplasmic reticulum] + hexacosenoylcarnitine [endoplasmic reticulum]
   Genes: CRAT

174. (No1)
   (9E)-tetradecenoyl-CoA [endoplasmic reticulum] + L-carnitine [endoplasmic reticulum] + 7.215e-06 prot_P43155 [extracellular] => CoA [endoplasmic reticulum] + tetradecenoylcarnitine(5) [endoplasmic reticulum]
   Genes: CRAT

175. (reversible) (No1)
   CoA [endoplasmic reticulum] + tetradecenoylcarnitine(5) [endoplasmic reticulum] + 7.215e-06 prot_P43155 [extracellular] => (9E)-tetradecenoyl-CoA [endoplasmic reticulum] + L-carnitine [endoplasmic reticulum]
   Genes: CRAT

176. (No1)
   (7Z)-tetradecenoyl-CoA [endoplasmic reticulum] + L-carnitine [endoplasmic reticulum] + 7.215e-06 prot_P43155 [extracellular] => CoA [endoplasmic reticulum] + tetradecenoylcarnitine(7) [endoplasmic reticulum]
   Genes: CRAT

177. (reversible) (No1)
   CoA [endoplasmic reticulum] + tetradecenoylcarnitine(7) [endoplasmic reticulum] + 7.215e-06 prot_P43155 [extracellular] => (7Z)-tetradecenoyl-CoA [endoplasmic reticulum] + L-carnitine [endoplasmic reticulum]
   Genes: CRAT

178. (No1)
   5-tetradecenoyl-CoA [endoplasmic reticulum] + L-carnitine [endoplasmic reticulum] + 7.215e-06 prot_P43155 [extracellular] => CoA [endoplasmic reticulum] + tetradecenoylcarnitine(9) [endoplasmic reticulum]
   Genes: CRAT

179. (reversible) (No1)
   CoA [endoplasmic reticulum] + tetradecenoylcarnitine(9) [endoplasmic reticulum] + 7.215e-06 prot_P43155 [extracellular] => 5-tetradecenoyl-CoA [endoplasmic reticulum] + L-carnitine [endoplasmic reticulum]
   Genes: CRAT

180. (No1)
   (13Z)-octadecenoyl-CoA [endoplasmic reticulum] + L-carnitine [endoplasmic reticulum] + 7.215e-06 prot_P43155 [extracellular] => CoA [endoplasmic reticulum] + octadecenoylcarnitine(5) [endoplasmic reticulum]
   Genes: CRAT

181. (reversible) (No1)
   CoA [endoplasmic reticulum] + octadecenoylcarnitine(5) [endoplasmic reticulum] + 7.215e-06 prot_P43155 [extracellular] => (13Z)-octadecenoyl-CoA [endoplasmic reticulum] + L-carnitine [endoplasmic reticulum]
   Genes: CRAT

182. (No1)
   (7Z)-octadecenoyl-CoA [endoplasmic reticulum] + L-carnitine [endoplasmic reticulum] + 7.215e-06 prot_P43155 [extracellular] => CoA [endoplasmic reticulum] + octadecenoylcarnitine(11) [endoplasmic reticulum]
   Genes: CRAT

183. (reversible) (No1)
   CoA [endoplasmic reticulum] + octadecenoylcarnitine(11) [endoplasmic reticulum] + 7.215e-06 prot_P43155 [extracellular] => (7Z)-octadecenoyl-CoA [endoplasmic reticulum] + L-carnitine [endoplasmic reticulum]
   Genes: CRAT

184. (No1)
   9-eicosenoyl-CoA [endoplasmic reticulum] + L-carnitine [endoplasmic reticulum] + 7.215e-06 prot_P43155 [extracellular] => CoA [endoplasmic reticulum] + eicosenoylcarnitine(11) [endoplasmic reticulum]
   Genes: CRAT

185. (reversible) (No1)
   CoA [endoplasmic reticulum] + eicosenoylcarnitine(11) [endoplasmic reticulum] + 7.215e-06 prot_P43155 [extracellular] => 9-eicosenoyl-CoA [endoplasmic reticulum] + L-carnitine [endoplasmic reticulum]
   Genes: CRAT

186. (No1)
   (13Z)-eicosenoyl-CoA [endoplasmic reticulum] + L-carnitine [endoplasmic reticulum] + 7.215e-06 prot_P43155 [extracellular] => CoA [endoplasmic reticulum] + eicosenoylcarnitine(7) [endoplasmic reticulum]
   Genes: CRAT

187. (reversible) (No1)
   CoA [endoplasmic reticulum] + eicosenoylcarnitine(7) [endoplasmic reticulum] + 7.215e-06 prot_P43155 [extracellular] => (13Z)-eicosenoyl-CoA [endoplasmic reticulum] + L-carnitine [endoplasmic reticulum]
   Genes: CRAT

188. (No1)
   (8Z,11Z)-eicosadienoyl-CoA [endoplasmic reticulum] + L-carnitine [endoplasmic reticulum] + 7.215e-06 prot_P43155 [extracellular] => (8Z,11Z)-eicosadienoylcarnitine [endoplasmic reticulum] + CoA [endoplasmic reticulum]
   Genes: CRAT

189. (reversible) (No1)
   (8Z,11Z)-eicosadienoylcarnitine [endoplasmic reticulum] + CoA [endoplasmic reticulum] + 7.215e-06 prot_P43155 [extracellular] => (8Z,11Z)-eicosadienoyl-CoA [endoplasmic reticulum] + L-carnitine [endoplasmic reticulum]
   Genes: CRAT

190. (No1)
   (5Z,8Z,11Z)-eicosatrienoyl-CoA [endoplasmic reticulum] + L-carnitine [endoplasmic reticulum] + 7.215e-06 prot_P43155 [extracellular] => (5Z,8Z,11Z)-eicosatrienoylcarnitine [endoplasmic reticulum] + CoA [endoplasmic reticulum]
   Genes: CRAT

191. (reversible) (No1)
   (5Z,8Z,11Z)-eicosatrienoylcarnitine [endoplasmic reticulum] + CoA [endoplasmic reticulum] + 7.215e-06 prot_P43155 [extracellular] => (5Z,8Z,11Z)-eicosatrienoyl-CoA [endoplasmic reticulum] + L-carnitine [endoplasmic reticulum]
   Genes: CRAT

192. (No1)
   (13Z)-docosenoyl-CoA [endoplasmic reticulum] + L-carnitine [endoplasmic reticulum] + 7.215e-06 prot_P43155 [extracellular] => CoA [endoplasmic reticulum] + docosenoylcarnitine [endoplasmic reticulum]
   Genes: CRAT

193. (reversible) (No1)
   CoA [endoplasmic reticulum] + docosenoylcarnitine [endoplasmic reticulum] + 7.215e-06 prot_P43155 [extracellular] => (13Z)-docosenoyl-CoA [endoplasmic reticulum] + L-carnitine [endoplasmic reticulum]
   Genes: CRAT

194. (No1)
   (11Z)-docosenoyl-CoA [endoplasmic reticulum] + L-carnitine [endoplasmic reticulum] + 7.215e-06 prot_P43155 [extracellular] => CoA [endoplasmic reticulum] + docosenoylcarnitine(11) [endoplasmic reticulum]
   Genes: CRAT

195. (reversible) (No1)
   CoA [endoplasmic reticulum] + docosenoylcarnitine(11) [endoplasmic reticulum] + 7.215e-06 prot_P43155 [extracellular] => (11Z)-docosenoyl-CoA [endoplasmic reticulum] + L-carnitine [endoplasmic reticulum]
   Genes: CRAT

196. (No1)
   (6Z,9Z,12Z,15Z)-octadecatetraenoyl-CoA [endoplasmic reticulum] + L-carnitine [endoplasmic reticulum] + 7.215e-06 prot_P43155 [extracellular] => (6Z,9Z,12Z,15Z)-octadecatetraenoylcarnitine [endoplasmic reticulum] + CoA [endoplasmic reticulum]
   Genes: CRAT

197. (reversible) (No1)
   (6Z,9Z,12Z,15Z)-octadecatetraenoylcarnitine [endoplasmic reticulum] + CoA [endoplasmic reticulum] + 7.215e-06 prot_P43155 [extracellular] => (6Z,9Z,12Z,15Z)-octadecatetraenoyl-CoA [endoplasmic reticulum] + L-carnitine [endoplasmic reticulum]
   Genes: CRAT

198. (No1)
   (8Z,11Z,14Z,17Z)-eicosatetraenoyl-CoA [endoplasmic reticulum] + L-carnitine [endoplasmic reticulum] + 7.215e-06 prot_P43155 [extracellular] => (8Z,11Z,14Z,17Z)-eicosatetraenoylcarnitine [endoplasmic reticulum] + CoA [endoplasmic reticulum]
   Genes: CRAT

199. (reversible) (No1)
   (8Z,11Z,14Z,17Z)-eicosatetraenoylcarnitine [endoplasmic reticulum] + CoA [endoplasmic reticulum] + 7.215e-06 prot_P43155 [extracellular] => (8Z,11Z,14Z,17Z)-eicosatetraenoyl-CoA [endoplasmic reticulum] + L-carnitine [endoplasmic reticulum]
   Genes: CRAT

200. (No1)
   (5Z,8Z,11Z,14Z,17Z)-eicosapentaenoyl-CoA [endoplasmic reticulum] + L-carnitine [endoplasmic reticulum] + 7.215e-06 prot_P43155 [extracellular] => (5Z,8Z,11Z,14Z,17Z)-eicosapentaenoylcarnitine [endoplasmic reticulum] + CoA [endoplasmic reticulum]
   Genes: CRAT

201. (reversible) (No1)
   (5Z,8Z,11Z,14Z,17Z)-eicosapentaenoylcarnitine [endoplasmic reticulum] + CoA [endoplasmic reticulum] + 7.215e-06 prot_P43155 [extracellular] => (5Z,8Z,11Z,14Z,17Z)-eicosapentaenoyl-CoA [endoplasmic reticulum] + L-carnitine [endoplasmic reticulum]
   Genes: CRAT

202. (No1)
   (7Z,10Z,13Z,16Z,19Z)-docosapentaenoyl-CoA [endoplasmic reticulum] + L-carnitine [endoplasmic reticulum] + 7.215e-06 prot_P43155 [extracellular] => (7Z,10Z,13Z,16Z,19Z)-docosapentaenoylcarnitine [endoplasmic reticulum] + CoA [endoplasmic reticulum]
   Genes: CRAT

203. (reversible) (No1)
   (7Z,10Z,13Z,16Z,19Z)-docosapentaenoylcarnitine [endoplasmic reticulum] + CoA [endoplasmic reticulum] + 7.215e-06 prot_P43155 [extracellular] => (7Z,10Z,13Z,16Z,19Z)-docosapentaenoyl-CoA [endoplasmic reticulum] + L-carnitine [endoplasmic reticulum]
   Genes: CRAT

204. (No1)
   (4Z,7Z,10Z,13Z,16Z,19Z)-docosahexaenoyl-CoA [endoplasmic reticulum] + L-carnitine [endoplasmic reticulum] + 7.215e-06 prot_P43155 [extracellular] => CoA [endoplasmic reticulum] + docosahexaenoylcarnitine [endoplasmic reticulum]
   Genes: CRAT

205. (reversible) (No1)
   CoA [endoplasmic reticulum] + docosahexaenoylcarnitine [endoplasmic reticulum] + 7.215e-06 prot_P43155 [extracellular] => (4Z,7Z,10Z,13Z,16Z,19Z)-docosahexaenoyl-CoA [endoplasmic reticulum] + L-carnitine [endoplasmic reticulum]
   Genes: CRAT

206. (No1)
   (11Z,14Z,17Z)-eicosatrienoyl-CoA [endoplasmic reticulum] + L-carnitine [endoplasmic reticulum] + 7.215e-06 prot_P43155 [extracellular] => (11Z,14Z,17Z)-eicosatrienoylcarnitine [endoplasmic reticulum] + CoA [endoplasmic reticulum]
   Genes: CRAT

207. (reversible) (No1)
   (11Z,14Z,17Z)-eicosatrienoylcarnitine [endoplasmic reticulum] + CoA [endoplasmic reticulum] + 7.215e-06 prot_P43155 [extracellular] => (11Z,14Z,17Z)-eicosatrienoyl-CoA [endoplasmic reticulum] + L-carnitine [endoplasmic reticulum]
   Genes: CRAT

208. (No1)
   13,16,19-docosatrienoyl-CoA [endoplasmic reticulum] + L-carnitine [endoplasmic reticulum] + 7.215e-06 prot_P43155 [extracellular] => 13,16,19-docosatrienoylcarnitine [endoplasmic reticulum] + CoA [endoplasmic reticulum]
   Genes: CRAT

209. (reversible) (No1)
   13,16,19-docosatrienoylcarnitine [endoplasmic reticulum] + CoA [endoplasmic reticulum] + 7.215e-06 prot_P43155 [extracellular] => 13,16,19-docosatrienoyl-CoA [endoplasmic reticulum] + L-carnitine [endoplasmic reticulum]
   Genes: CRAT

210. (No1)
   10,13,16,19-docosatetraenoyl-CoA [endoplasmic reticulum] + L-carnitine [endoplasmic reticulum] + 7.215e-06 prot_P43155 [extracellular] => 10,13,16,19-docosatetraenoylcarnitine [endoplasmic reticulum] + CoA [endoplasmic reticulum]
   Genes: CRAT

211. (reversible) (No1)
   10,13,16,19-docosatetraenoylcarnitine [endoplasmic reticulum] + CoA [endoplasmic reticulum] + 7.215e-06 prot_P43155 [extracellular] => 10,13,16,19-docosatetraenoyl-CoA [endoplasmic reticulum] + L-carnitine [endoplasmic reticulum]
   Genes: CRAT

212. (No1)
   12,15,18,21-tetracosatetraenoyl-CoA [endoplasmic reticulum] + L-carnitine [endoplasmic reticulum] + 7.215e-06 prot_P43155 [extracellular] => 12,15,18,21-tetracosatetraenoylcarnitine [endoplasmic reticulum] + CoA [endoplasmic reticulum]
   Genes: CRAT

213. (reversible) (No1)
   12,15,18,21-tetracosatetraenoylcarnitine [endoplasmic reticulum] + CoA [endoplasmic reticulum] + 7.215e-06 prot_P43155 [extracellular] => 12,15,18,21-tetracosatetraenoyl-CoA [endoplasmic reticulum] + L-carnitine [endoplasmic reticulum]
   Genes: CRAT

214. (No1)
   (7Z,10Z,13Z,16Z)-docosatetraenoyl-CoA [endoplasmic reticulum] + L-carnitine [endoplasmic reticulum] + 7.215e-06 prot_P43155 [extracellular] => CoA [endoplasmic reticulum] + ocosatetraenoylcarnitine [endoplasmic reticulum]
   Genes: CRAT

215. (reversible) (No1)
   CoA [endoplasmic reticulum] + ocosatetraenoylcarnitine [endoplasmic reticulum] + 7.215e-06 prot_P43155 [extracellular] => (7Z,10Z,13Z,16Z)-docosatetraenoyl-CoA [endoplasmic reticulum] + L-carnitine [endoplasmic reticulum]
   Genes: CRAT

216. (No1)
   (4Z,7Z,10Z,13Z,16Z)-docosapentaenoyl-CoA [endoplasmic reticulum] + L-carnitine [endoplasmic reticulum] + 7.215e-06 prot_P43155 [extracellular] => (4Z,7Z,10Z,13Z,16Z)-docosapentaenoylcarnitine [endoplasmic reticulum] + CoA [endoplasmic reticulum]
   Genes: CRAT

217. (reversible) (No1)
   (4Z,7Z,10Z,13Z,16Z)-docosapentaenoylcarnitine [endoplasmic reticulum] + CoA [endoplasmic reticulum] + 7.215e-06 prot_P43155 [extracellular] => (4Z,7Z,10Z,13Z,16Z)-docosapentaenoyl-CoA [endoplasmic reticulum] + L-carnitine [endoplasmic reticulum]
   Genes: CRAT

218. (No1)
   (11Z,14Z)-eicosadienoyl-CoA [endoplasmic reticulum] + L-carnitine [endoplasmic reticulum] + 7.215e-06 prot_P43155 [extracellular] => CoA [endoplasmic reticulum] + eicosadienoylcarnitine [endoplasmic reticulum]
   Genes: CRAT

219. (reversible) (No1)
   CoA [endoplasmic reticulum] + eicosadienoylcarnitine [endoplasmic reticulum] + 7.215e-06 prot_P43155 [extracellular] => (11Z,14Z)-eicosadienoyl-CoA [endoplasmic reticulum] + L-carnitine [endoplasmic reticulum]
   Genes: CRAT

220. (No1)
   (13Z,16Z)-docosadienoyl-CoA [endoplasmic reticulum] + L-carnitine [endoplasmic reticulum] + 7.215e-06 prot_P43155 [extracellular] => (13Z,16Z)-docosadienoylcarnitine [endoplasmic reticulum] + CoA [endoplasmic reticulum] + H+ [endoplasmic reticulum]
   Genes: CRAT

221. (reversible) (No1)
   (13Z,16Z)-docosadienoylcarnitine [endoplasmic reticulum] + CoA [endoplasmic reticulum] + H+ [endoplasmic reticulum] + 7.215e-06 prot_P43155 [extracellular] => (13Z,16Z)-docosadienoyl-CoA [endoplasmic reticulum] + L-carnitine [endoplasmic reticulum]
   Genes: CRAT

222. (No1)
   10,13,16-docosatrienoyl-CoA [endoplasmic reticulum] + L-carnitine [endoplasmic reticulum] + 7.215e-06 prot_P43155 [extracellular] => 10,13,16-docosatrienoylcarnitine [endoplasmic reticulum] + CoA [endoplasmic reticulum]
   Genes: CRAT

223. (reversible) (No1)
   10,13,16-docosatrienoylcarnitine [endoplasmic reticulum] + CoA [endoplasmic reticulum] + 7.215e-06 prot_P43155 [extracellular] => 10,13,16-docosatrienoyl-CoA [endoplasmic reticulum] + L-carnitine [endoplasmic reticulum]
   Genes: CRAT

224. (No1)
   (15Z)-tetracosenoyl-CoA [endoplasmic reticulum] + L-carnitine [endoplasmic reticulum] + 7.215e-06 prot_P43155 [extracellular] => (15Z)-tetracosenoylcarnitine [endoplasmic reticulum] + CoA [endoplasmic reticulum]
   Genes: CRAT

225. (reversible) (No1)
   (15Z)-tetracosenoylcarnitine [endoplasmic reticulum] + CoA [endoplasmic reticulum] + 7.215e-06 prot_P43155 [extracellular] => (15Z)-tetracosenoyl-CoA [endoplasmic reticulum] + L-carnitine [endoplasmic reticulum]
   Genes: CRAT

226. (No1)
   (9Z,12Z,15Z,18Z,21Z)-tetracosapentaenoyl-CoA [endoplasmic reticulum] + L-carnitine [endoplasmic reticulum] + 7.215e-06 prot_P43155 [extracellular] => (9Z,12Z,15Z,18Z,21Z)-tetracosapentaenoylcarnitine [endoplasmic reticulum] + CoA [endoplasmic reticulum]
   Genes: CRAT

227. (reversible) (No1)
   (9Z,12Z,15Z,18Z,21Z)-tetracosapentaenoylcarnitine [endoplasmic reticulum] + CoA [endoplasmic reticulum] + 7.215e-06 prot_P43155 [extracellular] => (9Z,12Z,15Z,18Z,21Z)-tetracosapentaenoyl-CoA [endoplasmic reticulum] + L-carnitine [endoplasmic reticulum]
   Genes: CRAT

228. (No1)
   (9Z,12Z,15Z,18Z)-tetracosatetraenoyl-CoA [endoplasmic reticulum] + L-carnitine [endoplasmic reticulum] + 7.215e-06 prot_P43155 [extracellular] => (9Z,12Z,15Z,18Z)-tetracosatetraenoylcarnitine [endoplasmic reticulum] + CoA [endoplasmic reticulum]
   Genes: CRAT

229. (reversible) (No1)
   (9Z,12Z,15Z,18Z)-tetracosatetraenoylcarnitine [endoplasmic reticulum] + CoA [endoplasmic reticulum] + 7.215e-06 prot_P43155 [extracellular] => (9Z,12Z,15Z,18Z)-tetracosatetraenoyl-CoA [endoplasmic reticulum] + L-carnitine [endoplasmic reticulum]
   Genes: CRAT

230. (No1)
   (6Z,9Z,12Z,15Z,18Z)-tetracosapentaenoyl-CoA [endoplasmic reticulum] + L-carnitine [endoplasmic reticulum] + 7.215e-06 prot_P43155 [extracellular] => (6Z,9Z,12Z,15Z,18Z)-tetracosapentaenoylcarnitine [endoplasmic reticulum] + CoA [endoplasmic reticulum]
   Genes: CRAT

231. (reversible) (No1)
   (6Z,9Z,12Z,15Z,18Z)-tetracosapentaenoylcarnitine [endoplasmic reticulum] + CoA [endoplasmic reticulum] + 7.215e-06 prot_P43155 [extracellular] => (6Z,9Z,12Z,15Z,18Z)-tetracosapentaenoyl-CoA [endoplasmic reticulum] + L-carnitine [endoplasmic reticulum]
   Genes: CRAT

232. (No1)
   (6Z,9Z,12Z,15Z,18Z,21Z)-tetracosahexaenoyl-CoA [endoplasmic reticulum] + L-carnitine [endoplasmic reticulum] + 7.215e-06 prot_P43155 [extracellular] => (6Z,9Z,12Z,15Z,18Z,21Z)-tetracosahexaenoylcarnitine [endoplasmic reticulum] + CoA [endoplasmic reticulum]
   Genes: CRAT

233. (reversible) (No1)
   (6Z,9Z,12Z,15Z,18Z,21Z)-tetracosahexaenoylcarnitine [endoplasmic reticulum] + CoA [endoplasmic reticulum] + 7.215e-06 prot_P43155 [extracellular] => (6Z,9Z,12Z,15Z,18Z,21Z)-tetracosahexaenoyl-CoA [endoplasmic reticulum] + L-carnitine [endoplasmic reticulum]
   Genes: CRAT

234. (reversible) (No1)
   acetyl-CoA [endoplasmic reticulum] + L-carnitine [endoplasmic reticulum] + 7.215e-06 prot_P43155 [extracellular] => CoA [endoplasmic reticulum] + O-acetylcarnitine [endoplasmic reticulum]
   Genes: CRAT

235. (No1)
   CoA [endoplasmic reticulum] + O-acetylcarnitine [endoplasmic reticulum] + 7.215e-06 prot_P43155 [extracellular] => acetyl-CoA [endoplasmic reticulum] + L-carnitine [endoplasmic reticulum]
   Genes: CRAT

236. (reversible) (No1)
   L-carnitine [endoplasmic reticulum] + malonyl-CoA [endoplasmic reticulum] + 7.215e-06 prot_P43155 [extracellular] => CoA [endoplasmic reticulum] + malonyl-carnitin [endoplasmic reticulum]
   Genes: CRAT

237. (No1)
   CoA [endoplasmic reticulum] + malonyl-carnitin [endoplasmic reticulum] + 7.215e-06 prot_P43155 [extracellular] => L-carnitine [endoplasmic reticulum] + malonyl-CoA [endoplasmic reticulum]
   Genes: CRAT

238. (reversible) (No1)
   L-carnitine [endoplasmic reticulum] + tridecanoyl-CoA [endoplasmic reticulum] + 7.215e-06 prot_P43155 [extracellular] => CoA [endoplasmic reticulum] + tridecanoylcarnitine [endoplasmic reticulum]
   Genes: CRAT

239. (No1)
   CoA [endoplasmic reticulum] + tridecanoylcarnitine [endoplasmic reticulum] + 7.215e-06 prot_P43155 [extracellular] => L-carnitine [endoplasmic reticulum] + tridecanoyl-CoA [endoplasmic reticulum]
   Genes: CRAT

240. (reversible) (No1)
   L-carnitine [endoplasmic reticulum] + myristoyl-CoA [endoplasmic reticulum] + 7.215e-06 prot_P43155 [extracellular] => CoA [endoplasmic reticulum] + tetradecanoylcarnitine [endoplasmic reticulum]
   Genes: CRAT

241. (No1)
   CoA [endoplasmic reticulum] + tetradecanoylcarnitine [endoplasmic reticulum] + 7.215e-06 prot_P43155 [extracellular] => L-carnitine [endoplasmic reticulum] + myristoyl-CoA [endoplasmic reticulum]
   Genes: CRAT

242. (reversible) (No1)
   L-carnitine [endoplasmic reticulum] + pentadecanoyl-CoA [endoplasmic reticulum] + 7.215e-06 prot_P43155 [extracellular] => CoA [endoplasmic reticulum] + pentadecanoylcarnitine [endoplasmic reticulum]
   Genes: CRAT

243. (No1)
   CoA [endoplasmic reticulum] + pentadecanoylcarnitine [endoplasmic reticulum] + 7.215e-06 prot_P43155 [extracellular] => L-carnitine [endoplasmic reticulum] + pentadecanoyl-CoA [endoplasmic reticulum]
   Genes: CRAT

244. (reversible) (No1)
   L-carnitine [endoplasmic reticulum] + palmitoyl-CoA [endoplasmic reticulum] + 7.215e-06 prot_P43155 [extracellular] => CoA [endoplasmic reticulum] + L-palmitoylcarnitine [endoplasmic reticulum]
   Genes: CRAT

245. (No1)
   CoA [endoplasmic reticulum] + L-palmitoylcarnitine [endoplasmic reticulum] + 7.215e-06 prot_P43155 [extracellular] => L-carnitine [endoplasmic reticulum] + palmitoyl-CoA [endoplasmic reticulum]
   Genes: CRAT

246. (reversible) (No1)
   L-carnitine [endoplasmic reticulum] + palmitoleoyl-CoA [endoplasmic reticulum] + 7.215e-06 prot_P43155 [extracellular] => CoA [endoplasmic reticulum] + palmitoleoyl-carnitine [endoplasmic reticulum]
   Genes: CRAT

247. (No1)
   CoA [endoplasmic reticulum] + palmitoleoyl-carnitine [endoplasmic reticulum] + 7.215e-06 prot_P43155 [extracellular] => L-carnitine [endoplasmic reticulum] + palmitoleoyl-CoA [endoplasmic reticulum]
   Genes: CRAT

248. (reversible) (No1)
   L-carnitine [endoplasmic reticulum] + stearoyl-CoA [endoplasmic reticulum] + 7.215e-06 prot_P43155 [extracellular] => CoA [endoplasmic reticulum] + stearoylcarnitine [endoplasmic reticulum]
   Genes: CRAT

249. (No1)
   CoA [endoplasmic reticulum] + stearoylcarnitine [endoplasmic reticulum] + 7.215e-06 prot_P43155 [extracellular] => L-carnitine [endoplasmic reticulum] + stearoyl-CoA [endoplasmic reticulum]
   Genes: CRAT

250. (reversible) (No1)
   cis-vaccenoyl-CoA [endoplasmic reticulum] + L-carnitine [endoplasmic reticulum] + 7.215e-06 prot_P43155 [extracellular] => CoA [endoplasmic reticulum] + octadecenoylcarnitine(7) [endoplasmic reticulum]
   Genes: CRAT

251. (No1)
   CoA [endoplasmic reticulum] + octadecenoylcarnitine(7) [endoplasmic reticulum] + 7.215e-06 prot_P43155 [extracellular] => cis-vaccenoyl-CoA [endoplasmic reticulum] + L-carnitine [endoplasmic reticulum]
   Genes: CRAT

252. (reversible) (No1)
   L-carnitine [endoplasmic reticulum] + oleoyl-CoA [endoplasmic reticulum] + 7.215e-06 prot_P43155 [extracellular] => CoA [endoplasmic reticulum] + L-oleoylcarnitine [endoplasmic reticulum]
   Genes: CRAT

253. (No1)
   CoA [endoplasmic reticulum] + L-oleoylcarnitine [endoplasmic reticulum] + 7.215e-06 prot_P43155 [extracellular] => L-carnitine [endoplasmic reticulum] + oleoyl-CoA [endoplasmic reticulum]
   Genes: CRAT

254. (reversible) (No1)
   L-carnitine [endoplasmic reticulum] + nonadecanoyl-CoA [endoplasmic reticulum] + 7.215e-06 prot_P43155 [extracellular] => CoA [endoplasmic reticulum] + nonadecanoylcarnitine [endoplasmic reticulum]
   Genes: CRAT

255. (No1)
   CoA [endoplasmic reticulum] + nonadecanoylcarnitine [endoplasmic reticulum] + 7.215e-06 prot_P43155 [extracellular] => L-carnitine [endoplasmic reticulum] + nonadecanoyl-CoA [endoplasmic reticulum]
   Genes: CRAT

256. (reversible) (No1)
   heneicosanoyl-CoA [endoplasmic reticulum] + L-carnitine [endoplasmic reticulum] + 7.215e-06 prot_P43155 [extracellular] => CoA [endoplasmic reticulum] + heneicosanoylcarnitine [endoplasmic reticulum]
   Genes: CRAT

257. (No1)
   CoA [endoplasmic reticulum] + heneicosanoylcarnitine [endoplasmic reticulum] + 7.215e-06 prot_P43155 [extracellular] => heneicosanoyl-CoA [endoplasmic reticulum] + L-carnitine [endoplasmic reticulum]
   Genes: CRAT

258. (reversible) (No1)
   docosanoyl-CoA [endoplasmic reticulum] + L-carnitine [endoplasmic reticulum] + 7.215e-06 prot_P43155 [extracellular] => CoA [endoplasmic reticulum] + docosanoylcarnitine [endoplasmic reticulum]
   Genes: CRAT

259. (No1)
   CoA [endoplasmic reticulum] + docosanoylcarnitine [endoplasmic reticulum] + 7.215e-06 prot_P43155 [extracellular] => docosanoyl-CoA [endoplasmic reticulum] + L-carnitine [endoplasmic reticulum]
   Genes: CRAT

260. (reversible) (No1)
   L-carnitine [endoplasmic reticulum] + linolenoyl-CoA [endoplasmic reticulum] + 7.215e-06 prot_P43155 [extracellular] => CoA [endoplasmic reticulum] + octadecatrienoylcarnitine [endoplasmic reticulum]
   Genes: CRAT

261. (No1)
   CoA [endoplasmic reticulum] + octadecatrienoylcarnitine [endoplasmic reticulum] + 7.215e-06 prot_P43155 [extracellular] => L-carnitine [endoplasmic reticulum] + linolenoyl-CoA [endoplasmic reticulum]
   Genes: CRAT

262. (reversible) (No1)
   L-carnitine [endoplasmic reticulum] + linoleoyl-CoA [endoplasmic reticulum] + 7.215e-06 prot_P43155 [extracellular] => CoA [endoplasmic reticulum] + linoleic-carnitine [endoplasmic reticulum]
   Genes: CRAT

263. (No1)
   CoA [endoplasmic reticulum] + linoleic-carnitine [endoplasmic reticulum] + 7.215e-06 prot_P43155 [extracellular] => L-carnitine [endoplasmic reticulum] + linoleoyl-CoA [endoplasmic reticulum]
   Genes: CRAT

264. (reversible) (No1)
   gamma-linolenoyl-CoA [endoplasmic reticulum] + L-carnitine [endoplasmic reticulum] + 7.215e-06 prot_P43155 [extracellular] => CoA [endoplasmic reticulum] + gamma-linolenoylcarnitine [endoplasmic reticulum]
   Genes: CRAT

265. (No1)
   CoA [endoplasmic reticulum] + gamma-linolenoylcarnitine [endoplasmic reticulum] + 7.215e-06 prot_P43155 [extracellular] => gamma-linolenoyl-CoA [endoplasmic reticulum] + L-carnitine [endoplasmic reticulum]
   Genes: CRAT

266. (reversible) (No1)
   dihomo-gamma-linolenoyl-CoA [endoplasmic reticulum] + L-carnitine [endoplasmic reticulum] + 7.215e-06 prot_P43155 [extracellular] => CoA [endoplasmic reticulum] + eicosatrienoylcarnitine [endoplasmic reticulum]
   Genes: CRAT

267. (No1)
   CoA [endoplasmic reticulum] + eicosatrienoylcarnitine [endoplasmic reticulum] + 7.215e-06 prot_P43155 [extracellular] => dihomo-gamma-linolenoyl-CoA [endoplasmic reticulum] + L-carnitine [endoplasmic reticulum]
   Genes: CRAT

268. (reversible) (No1)
   arachidonyl-CoA [endoplasmic reticulum] + L-carnitine [endoplasmic reticulum] + 7.215e-06 prot_P43155 [extracellular] => arachidonyl-carnitine [endoplasmic reticulum] + CoA [endoplasmic reticulum]
   Genes: CRAT

269. (No1)
   arachidonyl-carnitine [endoplasmic reticulum] + CoA [endoplasmic reticulum] + 7.215e-06 prot_P43155 [extracellular] => arachidonyl-CoA [endoplasmic reticulum] + L-carnitine [endoplasmic reticulum]
   Genes: CRAT

270. (reversible) (No1)
   L-carnitine [endoplasmic reticulum] + tricosanoyl-CoA [endoplasmic reticulum] + 7.215e-06 prot_P43155 [extracellular] => CoA [endoplasmic reticulum] + tricosanoylcarnitine [endoplasmic reticulum]
   Genes: CRAT

271. (No1)
   CoA [endoplasmic reticulum] + tricosanoylcarnitine [endoplasmic reticulum] + 7.215e-06 prot_P43155 [extracellular] => L-carnitine [endoplasmic reticulum] + tricosanoyl-CoA [endoplasmic reticulum]
   Genes: CRAT

272. (reversible) (No1)
   L-carnitine [endoplasmic reticulum] + tetracosanoyl-CoA [endoplasmic reticulum] + 7.215e-06 prot_P43155 [extracellular] => CoA [endoplasmic reticulum] + tetracosanoylcarnitine [endoplasmic reticulum]
   Genes: CRAT

273. (No1)
   CoA [endoplasmic reticulum] + tetracosanoylcarnitine [endoplasmic reticulum] + 7.215e-06 prot_P43155 [extracellular] => L-carnitine [endoplasmic reticulum] + tetracosanoyl-CoA [endoplasmic reticulum]
   Genes: CRAT

274. (reversible) (No1)
   hexacosanoyl-CoA [endoplasmic reticulum] + L-carnitine [endoplasmic reticulum] + 7.215e-06 prot_P43155 [extracellular] => CoA [endoplasmic reticulum] + hexacosanoylcarnitine [endoplasmic reticulum]
   Genes: CRAT

275. (No1)
   CoA [endoplasmic reticulum] + hexacosanoylcarnitine [endoplasmic reticulum] + 7.215e-06 prot_P43155 [extracellular] => hexacosanoyl-CoA [endoplasmic reticulum] + L-carnitine [endoplasmic reticulum]
   Genes: CRAT

276. (reversible) (arm)
   L-carnitine + tricosanoyl-CoA => pmet_HMR_2906_REV  (cytosol)
   Genes: CPT1A or CPT1C or CPT1B

277. (reversible) (No1)
   0.0057438 prot_P50416 [extracellular] + pmet_HMR_2906_REV [cytosol] => CoA [cytosol] + tricosanoylcarnitine [cytosol]
   Genes: CPT1A

278. (arm)
   CoA + tricosanoylcarnitine => pmet_HMR_2906  (cytosol)
   Genes: CPT1A or CPT1C or CPT1B

279. (No1)
   0.0057438 prot_P50416 [extracellular] + pmet_HMR_2906 [cytosol] => L-carnitine [cytosol] + tricosanoyl-CoA [cytosol]
   Genes: CPT1A

280. (reversible) (arm)
   L-carnitine + tetracosanoyl-CoA => pmet_HMR_2909_REV  (cytosol)
   Genes: CPT1A or CPT1C or CPT1B

281. (reversible) (No1)
   0.0057438 prot_P50416 [extracellular] + pmet_HMR_2909_REV [cytosol] => CoA [cytosol] + tetracosanoylcarnitine [cytosol]
   Genes: CPT1A

282. (arm)
   CoA + tetracosanoylcarnitine => pmet_HMR_2909  (cytosol)
   Genes: CPT1A or CPT1C or CPT1B

283. (No1)
   0.0057438 prot_P50416 [extracellular] + pmet_HMR_2909 [cytosol] => L-carnitine [cytosol] + tetracosanoyl-CoA [cytosol]
   Genes: CPT1A

284. (reversible) (arm)
   hexacosenoyl-CoA + L-carnitine => pmet_HMR_2918_REV  (cytosol)
   Genes: CPT1A or CPT1C or CPT1B

285. (reversible) (No1)
   0.0057438 prot_P50416 [extracellular] + pmet_HMR_2918_REV [cytosol] => CoA [cytosol] + hexacosenoylcarnitine [cytosol]
   Genes: CPT1A

286. (arm)
   CoA + hexacosenoylcarnitine => pmet_HMR_2918  (cytosol)
   Genes: CPT1A or CPT1C or CPT1B

287. (No1)
   0.0057438 prot_P50416 [extracellular] + pmet_HMR_2918 [cytosol] => hexacosenoyl-CoA [cytosol] + L-carnitine [cytosol]
   Genes: CPT1A

288. (No2)
   0.0057438 prot_Q8TCG5 [extracellular] + pmet_HMR_2918 [cytosol] => hexacosenoyl-CoA [cytosol] + L-carnitine [cytosol]
   Genes: CPT1C

289. (No3)
   0.0057438 prot_Q92523 [extracellular] + pmet_HMR_2918 [cytosol] => hexacosenoyl-CoA [cytosol] + L-carnitine [cytosol]
   Genes: CPT1B

290. (reversible) (No2)
   0.0057438 prot_Q8TCG5 [extracellular] + pmet_HMR_2918_REV [cytosol] => CoA [cytosol] + hexacosenoylcarnitine [cytosol]
   Genes: CPT1C

291. (reversible) (No3)
   0.0057438 prot_Q92523 [extracellular] + pmet_HMR_2918_REV [cytosol] => CoA [cytosol] + hexacosenoylcarnitine [cytosol]
   Genes: CPT1B

292. (No2)
   0.0057438 prot_Q8TCG5 [extracellular] + pmet_HMR_2909 [cytosol] => L-carnitine [cytosol] + tetracosanoyl-CoA [cytosol]
   Genes: CPT1C

293. (No3)
   0.0057438 prot_Q92523 [extracellular] + pmet_HMR_2909 [cytosol] => L-carnitine [cytosol] + tetracosanoyl-CoA [cytosol]
   Genes: CPT1B

294. (reversible) (No2)
   0.0057438 prot_Q8TCG5 [extracellular] + pmet_HMR_2909_REV [cytosol] => CoA [cytosol] + tetracosanoylcarnitine [cytosol]
   Genes: CPT1C

295. (reversible) (No3)
   0.0057438 prot_Q92523 [extracellular] + pmet_HMR_2909_REV [cytosol] => CoA [cytosol] + tetracosanoylcarnitine [cytosol]
   Genes: CPT1B

296. (No2)
   0.0057438 prot_Q8TCG5 [extracellular] + pmet_HMR_2906 [cytosol] => L-carnitine [cytosol] + tricosanoyl-CoA [cytosol]
   Genes: CPT1C

297. (No3)
   0.0057438 prot_Q92523 [extracellular] + pmet_HMR_2906 [cytosol] => L-carnitine [cytosol] + tricosanoyl-CoA [cytosol]
   Genes: CPT1B

298. (reversible) (No2)
   0.0057438 prot_Q8TCG5 [extracellular] + pmet_HMR_2906_REV [cytosol] => CoA [cytosol] + tricosanoylcarnitine [cytosol]
   Genes: CPT1C

299. (reversible) (No3)
   0.0057438 prot_Q92523 [extracellular] + pmet_HMR_2906_REV [cytosol] => CoA [cytosol] + tricosanoylcarnitine [cytosol]
   Genes: CPT1B

300. (No2)
   0.0057438 prot_Q8TCG5 [extracellular] + pmet_HMR_2915 [cytosol] => hexacosanoyl-CoA [cytosol] + L-carnitine [cytosol]
   Genes: CPT1C

301. (No3)
   0.0057438 prot_Q92523 [extracellular] + pmet_HMR_2915 [cytosol] => hexacosanoyl-CoA [cytosol] + L-carnitine [cytosol]
   Genes: CPT1B

302. (reversible) (No2)
   0.0057438 prot_Q8TCG5 [extracellular] + pmet_HMR_2930_REV [cytosol] => (6Z,9Z,12Z,15Z,18Z,21Z)-tetracosahexaenoyl-CoA [cytosol] + L-carnitine [cytosol]
   Genes: CPT1C

303. (reversible) (No3)
   0.0057438 prot_Q92523 [extracellular] + pmet_HMR_2930_REV [cytosol] => (6Z,9Z,12Z,15Z,18Z,21Z)-tetracosahexaenoyl-CoA [cytosol] + L-carnitine [cytosol]
   Genes: CPT1B

304. (reversible) (No2)
   0.0057438 prot_Q8TCG5 [extracellular] + pmet_HMR_2927_REV [cytosol] => (6Z,9Z,12Z,15Z,18Z)-tetracosapentaenoyl-CoA [cytosol] + L-carnitine [cytosol]
   Genes: CPT1C

305. (reversible) (No3)
   0.0057438 prot_Q92523 [extracellular] + pmet_HMR_2927_REV [cytosol] => (6Z,9Z,12Z,15Z,18Z)-tetracosapentaenoyl-CoA [cytosol] + L-carnitine [cytosol]
   Genes: CPT1B

306. (reversible) (No2)
   0.0057438 prot_Q8TCG5 [extracellular] + pmet_HMR_2924_REV [cytosol] => (9Z,12Z,15Z,18Z)-tetracosatetraenoyl-CoA [cytosol] + L-carnitine [cytosol]
   Genes: CPT1C

307. (reversible) (No3)
   0.0057438 prot_Q92523 [extracellular] + pmet_HMR_2924_REV [cytosol] => (9Z,12Z,15Z,18Z)-tetracosatetraenoyl-CoA [cytosol] + L-carnitine [cytosol]
   Genes: CPT1B

308. (reversible) (No2)
   0.0057438 prot_Q8TCG5 [extracellular] + pmet_HMR_2921_REV [cytosol] => (9Z,12Z,15Z,18Z,21Z)-tetracosapentaenoyl-CoA [cytosol] + L-carnitine [cytosol]
   Genes: CPT1C

309. (reversible) (No3)
   0.0057438 prot_Q92523 [extracellular] + pmet_HMR_2921_REV [cytosol] => (9Z,12Z,15Z,18Z,21Z)-tetracosapentaenoyl-CoA [cytosol] + L-carnitine [cytosol]
   Genes: CPT1B

310. (reversible) (No2)
   0.0057438 prot_Q8TCG5 [extracellular] + pmet_HMR_2912_REV [cytosol] => (15Z)-tetracosenoyl-CoA [cytosol] + L-carnitine [cytosol]
   Genes: CPT1C

311. (reversible) (No3)
   0.0057438 prot_Q92523 [extracellular] + pmet_HMR_2912_REV [cytosol] => (15Z)-tetracosenoyl-CoA [cytosol] + L-carnitine [cytosol]
   Genes: CPT1B